Lactobacillus plantarum strain Nizo1838 (Tjmoutinho/Lactobacillus): Glyoxylate and dicarboxylate metabolism
Organism: Lactiplantibacillus plantarum
7 reactions and 6 genes.
The model file names no subsystems; reactions are grouped by the subsystem or pathway that their identifiers have in BiGG, VMH, KEGG or MetaCyc, so a group may be only a fragment of its pathway.

- NAD + Glycerate ⇌ NADH + H+ + Tartronate semialdehyde in the cytosol. (R)-Glycerate:NAD+ oxidoreductase (EC 1.1.1.60), encoded by 1590_._228_._peg_._678 or 1590_._228_._peg_._678.
- NADP + Glycerate ⇌ NADPH + H+ + Tartronate semialdehyde in the cytosol. (R)-Glycerate:NADP+ oxidoreductase (EC 1.1.1.60), encoded by 1590_._228_._peg_._678 or 1590_._228_._peg_._678.
- Tartrate → H2O + Oxaloacetate in the cytosol. (R,R)-tartrate hydro-lyase (oxaloacetate-forming) (EC 4.2.1.32), encoded by 1590_._228_._peg_._1663 or 1590_._228_._peg_._1662.
- NADP + Glycolate ⇌ NADPH + Glyoxalate + H+ in the cytosol. Glycolate:NADP+ oxidoreductase (EC 1.1.1.26, 1.1.1.79), encoded by 1590_._228_._peg_._152 and 1590_._228_._peg_._152.
- NAD + Glycolate ⇌ NADH + Glyoxalate + H+ in the cytosol. Glycolate:NAD+ oxidoreductase (EC 1.1.1.26, 1.1.1.29, 1.1.99.14), encoded by (1590_._228_._peg_._152 and 1590_._228_._peg_._152) or 1590_._228_._peg_._152.
- NAD + Glycine + Tetrahydrofolate ⇌ NADH + CO2 + NH3 + 5-10-Methylenetetrahydrofolate in the cytosol. glycine synthase (EC 1.4.4.2, 1.8.1.4, 2.1.2.10), encoded by 1590_._228_._peg_._1054.
- H+ + Hydroxypyruvate ⇌ CO2 + Glycolaldehyde in the cytosol. hydroxypyruvate carboxy-lyase (glycolaldehyde-forming) (EC 4.1.1.40), encoded by 1590_._228_._peg_._747.